Metabolic pathways - Aureimonas sp. OT7 (part 5 of 8)
KEGG pathway aala01100
Organism: Aureimonas sp. OT7 (Prokaryotes > Bacteria > Alphaproteobacteria > Aureimonas)
Genes are placed on KEGG's reference pathway by orthology. The organism may not use every step.

Thiamine biosynthesis, prokaryotes, AIR (+ DXP/glycine) => TMP/TPP (module M00895, partly present)
(8) 4-Amino-5-hydroxymethyl-2-methylpyrimidine diphosphate + 2-(2-Carboxy-4-methylthiazol-5-yl)ethyl phosphate <=> Thiamin monophosphate. 4-Amino-5-hydroxymethyl-2-methylpyrimidine diphosphate + 2-(2-Carboxy-4-methylthiazol-5-yl)ethyl phosphate <=> Thiamin monophosphate + Diphosphate + CO2 (R10712, EC 2.5.1.3). Catalysed by thiamine-phosphate pyrophosphorylase: IGS74_08070, IGS74_09340.
(9) Thiamin monophosphate <=> Thiamin diphosphate. Reaction R00617. No gene is listed for this step.

Glucuronate degradation, glucuronate => pyruvate + glyceraldehyde-3P (module M00061, partly present)
(1) D-Glucuronate <=> D-Fructuronate. Reaction R01482. No gene is listed for this step.
(2) D-Fructuronate <=> D-Mannonate. D-Mannonate + NAD+ <=> D-Fructuronate + NADH + H+ (R02454, EC 1.1.1.57). Catalysed by fructuronate reductase: IGS74_15955.
(3) D-Mannonate <=> 2-Dehydro-3-deoxy-D-gluconate. D-Mannonate <=> 2-Dehydro-3-deoxy-D-gluconate + H2O (R05606, EC 4.2.1.8). Catalysed by mannonate dehydratase: uxuA (IGS74_05060).
(4) 2-Dehydro-3-deoxy-D-gluconate <=> 2-Dehydro-3-deoxy-6-phospho-D-gluconate. ATP + 2-Dehydro-3-deoxy-D-gluconate <=> ADP + 2-Dehydro-3-deoxy-6-phospho-D-gluconate (R01541, EC 2.7.1.45). Catalysed by 2-dehydro-3-deoxygluconokinase: IGS74_07170.
(5) 2-Dehydro-3-deoxy-6-phospho-D-gluconate <=> Pyruvate + D-Glyceraldehyde 3-phosphate. Reaction R05605 (eda), as in step 4 of module M00008.

Purine degradation, xanthine => urea (module M00546, partly present)
(1) Xanthine <=> Urate. Reaction R02103 (IGS74_15930, IGS74_15935, xdhA, xdhB, IGS74_15940), as in step 7 of module M00958.
(2) Urate <=> 5-Hydroxyisourate. Urate + NADH + H+ + Oxygen <=> 5-Hydroxyisourate + NAD+ + H2O (R09514, EC 1.14.13.113). Catalysed by FAD-dependent urate hydroxylase: IGS74_04135.
(3) 5-Hydroxyisourate <=> 5-Hydroxy-2-oxo-4-ureido-2,5-dihydro-1H-imidazole-5-carboxylate. 5-Hydroxyisourate + H2O <=> 5-Hydroxy-2-oxo-4-ureido-2,5-dihydro-1H-imidazole-5-carboxylate (R06601, EC 3.5.2.17). Catalysed by 5-hydroxyisourate hydrolase: uraH (IGS74_11780).
(4) 5-Hydroxy-2-oxo-4-ureido-2,5-dihydro-1H-imidazole-5-carboxylate <=> (S)-Allantoin. Reaction R06604. No gene is listed for this step.
(5) (S)-Allantoin <=> Allantoate. (S)-Allantoin + H2O <=> Allantoate (R02425, EC 3.5.2.5). Catalysed by allantoinase: puuE (IGS74_11785).
(6) Allantoate <=> Urea. Reaction R02422. No gene is listed for this step.

Galactonate degradation, De Ley-Doudoroff pathway, galactonate => glycerate-3P (module M00552, partly present)
(1) D-Galactonate <=> 2-Dehydro-3-deoxy-D-galactonate. Reaction R03033. No gene is listed for this step.
(2) 2-Dehydro-3-deoxy-D-galactonate <=> 2-Dehydro-3-deoxy-6-phospho-D-galactonate. ATP + 2-Dehydro-3-deoxy-D-galactonate <=> ADP + 2-Dehydro-3-deoxy-6-phospho-D-galactonate (R03387, EC 2.7.1.58). Catalysed by 2-dehydro-3-deoxygalactonokinase: IGS74_17520.
(3) 2-Dehydro-3-deoxy-6-phospho-D-galactonate <=> D-Glyceraldehyde 3-phosphate. 2-Dehydro-3-deoxy-6-phospho-D-galactonate <=> Pyruvate + D-Glyceraldehyde 3-phosphate (R01064, EC 4.1.2.21). Catalysed by 2-dehydro-3-deoxyphosphogalactonate aldolase: IGS74_17515.
(4) D-Glyceraldehyde 3-phosphate <=> 3-Phospho-D-glyceroyl phosphate. Reaction R01061 (gap), as in step 3 of module M00165.
(5) 3-Phospho-D-glyceroyl phosphate <=> 3-Phospho-D-glycerate. Reaction R01512 (IGS74_16635), as in step 2 of module M00165.

Phenylalanine biosynthesis, chorismate => phenylpyruvate => phenylalanine (module M00024, partly present)
(1) Chorismate <=> Prephenate (R01715, EC 5.4.99.5). Catalysed by chorismate mutase: IGS74_03315; chorismate mutase / prephenate dehydratase: pheA (IGS74_04180).
(2) Prephenate <=> Phenylpyruvate. Prephenate <=> Phenylpyruvate + H2O + CO2 (R01373, EC 4.2.1.51). Catalysed by prephenate dehydratase: IGS74_07750; chorismate mutase / prephenate dehydratase: pheA.
(3) Phenylpyruvate <=> L-Phenylalanine. L-Phenylalanine + 2-Oxoglutarate <=> Phenylpyruvate + L-Glutamate (R00694, EC 2.6.1.1, 2.6.1.9). Catalysed by aspartate aminotransferase: IGS74_06290; histidinol-phosphate aminotransferase: IGS74_04175, IGS74_15640.

GABA (gamma-Aminobutyrate) shunt (module M00027, partly present)
(1) L-Glutamate <=> 4-Aminobutanoate. Reaction R00261. No gene is listed for this step.
(2) 4-Aminobutanoate <=> Succinate semialdehyde. 4-Aminobutanoate + Pyruvate <=> Succinate semialdehyde + L-Alanine (R10178, EC 2.6.1.96). Catalysed by 4-aminobutyrate---pyruvate transaminase: IGS74_17480.
(3) Succinate semialdehyde <=> Succinate. Succinate semialdehyde + NAD+ + H2O <=> Succinate + NADH + H+ (R00713, EC 1.2.1.16). Catalysed by succinate-semialdehyde dehydrogenase / glutarate-semialdehyde dehydrogenase: IGS74_11295, IGS74_16815. Alternatively: Succinate semialdehyde + NADP+ + H2O <=> Succinate + NADPH + H+ (R00714, EC 1.2.1.16, 1.2.1.79). Catalysed by succinate-semialdehyde dehydrogenase / glutarate-semialdehyde dehydrogenase: IGS74_11295, IGS74_16815.

Methionine degradation (module M00035, partly present)
(1) L-Methionine <=> S-Adenosyl-L-methionine. Orthophosphate + Diphosphate + S-Adenosyl-L-methionine <=> ATP + L-Methionine + H2O (R00177, EC 2.5.1.6). Catalysed by S-adenosylmethionine synthetase: IGS74_05485.
(2) S-Adenosyl-L-methionine <=> S-Adenosyl-L-homocysteine. S-Adenosyl-L-methionine + DNA cytosine <=> S-Adenosyl-L-homocysteine + 5-Methylcytosine in DNA (R04858, EC 2.1.1.37). Catalysed by DNA (cytosine-5)-methyltransferase 1: IGS74_03640.
(3) S-Adenosyl-L-homocysteine <=> L-Homocysteine. S-Adenosyl-L-homocysteine + H2O <=> Adenosine + L-Homocysteine (R00192, EC 3.13.2.1). Catalysed by adenosylhomocysteinase: IGS74_19950.
(4) L-Serine + L-Homocysteine <=> L-Cystathionine. Reaction R01290. No gene is listed for this step.

Pantothenate biosynthesis, valine/L-aspartate => pantothenate (module M00119, partly present)
(1) L-Valine <=> 3-Methyl-2-oxobutanoic acid. Reaction R01214 (IGS74_06240, IGS74_07480), as in step 5 of module M00019.
(2) 3-Methyl-2-oxobutanoic acid <=> 2-Dehydropantoate. 5,10-Methylenetetrahydrofolate + 3-Methyl-2-oxobutanoic acid + H2O <=> Tetrahydrofolate + 2-Dehydropantoate (R01226, EC 2.1.2.11). Catalysed by 3-methyl-2-oxobutanoate hydroxymethyltransferase: panB (IGS74_01220).
(3) 2-Dehydropantoate <=> (R)-Pantoate. Reaction R02472. No gene is listed for this step.
(4) New starting compound: L-Aspartate <=> beta-Alanine. Reaction R00489. No gene is listed for this step.
(5) (R)-Pantoate + beta-Alanine <=> Pantothenate. ATP + (R)-Pantoate + beta-Alanine <=> AMP + Diphosphate + Pantothenate (R02473, EC 6.3.2.1). Catalysed by pantoate--beta-alanine ligase: IGS74_01215.

Isoleucine biosynthesis, pyruvate => 2-oxobutanoate (module M00535, partly present)
(1) Pyruvate <=> (R)-2-Methylmalate. Reaction R07399. No gene is listed for this step.
(2) (R)-2-Methylmalate <=> 2-Methylmaleate. (R)-2-Methylmalate <=> 2-Methylmaleate + H2O (R03896, EC 4.2.1.35). Catalysed by 3-isopropylmalate/(R)-2-methylmalate dehydratase large subunit: leuC; 3-isopropylmalate/(R)-2-methylmalate dehydratase small subunit: leuD.
(3) 2-Methylmaleate <=> D-erythro-3-Methylmalate. 2-Methylmaleate + H2O <=> D-erythro-3-Methylmalate (R03898, EC 4.2.1.35). Catalysed by 3-isopropylmalate/(R)-2-methylmalate dehydratase large subunit: leuC; 3-isopropylmalate/(R)-2-methylmalate dehydratase small subunit: leuD.
(4) D-erythro-3-Methylmalate <=> 2-Oxobutanoate. 2-Oxobutanoate + CO2 + NADH + H+ <=> D-erythro-3-Methylmalate + NAD+ (R00994, EC 1.1.1.85). Catalysed by 3-isopropylmalate dehydrogenase: leuB, IGS74_16380.

Hydroxyproline degradation, trans-4-hydroxy-L-proline => 2-oxoglutarate (module M00948, partly present)
(1) Hydroxyproline <=> cis-4-Hydroxy-D-proline (R03296, EC 5.1.1.8). Catalysed by 4-hydroxyproline epimerase: IGS74_14695.
(2) cis-4-Hydroxy-D-proline <=> 1-Pyrroline-4-hydroxy-2-carboxylate. Reaction R11428. No gene is listed for this step.
(3) 1-Pyrroline-4-hydroxy-2-carboxylate <=> 2,5-Dioxopentanoate. 1-Pyrroline-4-hydroxy-2-carboxylate + H2O <=> 2,5-Dioxopentanoate + Ammonia (R02280, EC 3.5.4.22). Catalysed by 1-pyrroline-4-hydroxy-2-carboxylate deaminase: IGS74_12240.
(4) 2,5-Dioxopentanoate <=> 2-Oxoglutarate. 2,5-Dioxopentanoate + NADP+ + H2O <=> 2-Oxoglutarate + NADPH + H+ (R00264, EC 1.2.1.26, 1.2.1.3). Catalysed by aldehyde dehydrogenase (NAD+): IGS74_12890; 2,5-dioxopentanoate dehydrogenase: IGS74_02860.

Methanofuran biosynthesis (module M00935, partly present)
(1) D-Glyceraldehyde 3-phosphate <=> (5-Formylfuran-3-yl)methyl phosphate. (5-Formylfuran-3-yl)methyl phosphate + Orthophosphate + 2 H2O <=> 2 D-Glyceraldehyde 3-phosphate (R10935, EC 4.2.3.153). Catalysed by (5-formylfuran-3-yl)methyl phosphate synthase: IGS74_05730.
(2) (5-Formylfuran-3-yl)methyl phosphate <=> [5-(Aminomethyl)furan-3-yl]methyl phosphate. Reaction R11038. No gene is listed for this step.
(3) [5-(Aminomethyl)furan-3-yl]methyl phosphate <=> [5-(Aminomethyl)furan-3-yl]methyl diphosphate. [5-(Aminomethyl)furan-3-yl]methyl phosphate + ATP <=> [5-(Aminomethyl)furan-3-yl]methyl diphosphate + ADP (R11039, EC 2.7.4.31). Catalysed by 5-(aminomethyl)-3-furanmethanol phosphate kinase: IGS74_05735.
(4) New starting compound: L-Tyrosine <=> Tyramine. Reaction R00736. No gene is listed for this step.
(5) Tyramine <=> gamma-Glutamyltyramine. Reaction R10902. No gene is listed for this step.
(6) [5-(Aminomethyl)furan-3-yl]methyl diphosphate + gamma-Glutamyltyramine <=> (4-{4-[2-(gamma-L-Glutamylamino)ethyl]phenoxymethyl}furan-2-yl)methanamine. [5-(Aminomethyl)furan-3-yl]methyl diphosphate + gamma-Glutamyltyramine <=> (4-{4-[2-(gamma-L-Glutamylamino)ethyl]phenoxymethyl}furan-2-yl)methanamine + Diphosphate (R11040, EC 2.5.1.131). Catalysed by (4-(4-[2-(gamma-L-glutamylamino)ethyl]phenoxymethyl)furan-2-yl)methanamine synthase: IGS74_05755.

Thiamine salvage pathway, HMP/HET => TMP (module M00899, partly present)
(1) 5-(2-Hydroxyethyl)-4-methylthiazole <=> 4-Methyl-5-(2-phosphooxyethyl)thiazole. Reaction R04448. No gene is listed for this step.
(2) New starting compound: 4-Amino-5-hydroxymethyl-2-methylpyrimidine <=> 4-Amino-2-methyl-5-(phosphooxymethyl)pyrimidine. ATP + 4-Amino-5-hydroxymethyl-2-methylpyrimidine <=> ADP + 4-Amino-2-methyl-5-(phosphooxymethyl)pyrimidine (R03471, EC 2.7.1.49). Catalysed by hydroxymethylpyrimidine/phosphomethylpyrimidine kinase: thiD.
(3) 4-Amino-2-methyl-5-(phosphooxymethyl)pyrimidine <=> 4-Amino-5-hydroxymethyl-2-methylpyrimidine diphosphate. Reaction R04509 (thiD), as in step 7 of module M00895.
(4) 4-Amino-5-hydroxymethyl-2-methylpyrimidine diphosphate + 4-Methyl-5-(2-phosphooxyethyl)thiazole <=> Thiamin monophosphate. 4-Amino-5-hydroxymethyl-2-methylpyrimidine diphosphate + 4-Methyl-5-(2-phosphooxyethyl)thiazole <=> Diphosphate + Thiamin monophosphate (R03223, EC 2.5.1.3). Catalysed by thiamine-phosphate pyrophosphorylase: IGS74_08070, IGS74_09340.

UDP-MurNAc biosynthesis, anhMurNAc => UDP-MurNAc (module M00996, partly present)
(1) 1,6-Anhydro-N-acetyl-beta-muramate <=> N-Acetylmuramic acid 6-phosphate. ATP + 1,6-Anhydro-N-acetyl-beta-muramate + H2O <=> ADP + N-Acetylmuramic acid 6-phosphate (R12755, EC 2.7.1.170). Catalysed by anhydro-N-acetylmuramic acid kinase: IGS74_15945.
(2) N-Acetylmuramic acid 6-phosphate <=> N-Acetylmuramate. Reaction R11785. No gene is listed for this step.
(3) N-Acetylmuramate <=> N-Acetylmuramic acid alpha-1-phosphate. N-Acetylmuramate + ATP <=> N-Acetylmuramic acid alpha-1-phosphate + ADP (R11024, EC 2.7.1.221). Catalysed by N-acetylmuramate 1-kinase: tsaE (IGS74_19960).
(4) N-Acetylmuramic acid alpha-1-phosphate <=> UDP-N-acetylmuramate. N-Acetylmuramic acid alpha-1-phosphate + UTP <=> UDP-N-acetylmuramate + Diphosphate (R11025, EC 2.7.7.99). Catalysed by N-acetyl-alpha-D-muramate 1-phosphate uridylyltransferase: IGS74_19965.

CMP-KDO biosynthesis, ribulose-5P => CMP-KDO (module M00063, partly present)
(1) D-Ribulose 5-phosphate <=> D-Arabinose 5-phosphate. D-Arabinose 5-phosphate <=> D-Ribulose 5-phosphate (R01530, EC 5.3.1.13). Catalysed by arabinose-5-phosphate isomerase: IGS74_18705.
(2) D-Arabinose 5-phosphate <=> 3-Deoxy-D-manno-octulosonate 8-phosphate. 3-Deoxy-D-manno-octulosonate 8-phosphate + Orthophosphate <=> Phosphoenolpyruvate + D-Arabinose 5-phosphate + H2O (R03254, EC 2.5.1.55). Catalysed by 2-dehydro-3-deoxyphosphooctonate aldolase (KDO 8-P synthase): kdsA (IGS74_13040).
(3) 3-Deoxy-D-manno-octulosonate 8-phosphate <=> 3-Deoxy-D-manno-octulosonate. Reaction R03350. No gene is listed for this step.
(4) 3-Deoxy-D-manno-octulosonate <=> CMP-3-deoxy-D-manno-octulosonate. Reaction R03351. No gene is listed for this step.

Galactose degradation, Leloir pathway, galactose => alpha-D-glucose-1P (module M00632, partly present)
(1) D-Galactose <=> alpha-D-Galactose (R10619, EC 5.1.3.3). Catalysed by aldose 1-epimerase: IGS74_17535.
(2) alpha-D-Galactose <=> alpha-D-Galactose 1-phosphate. Reaction R01092. No gene is listed for this step.
(3) alpha-D-Galactose 1-phosphate + UDP-glucose <=> UDP-alpha-D-galactose + D-Glucose 1-phosphate. Reaction R00955. No gene is listed for this step.
(4) UDP-alpha-D-galactose <=> UDP-glucose. UDP-glucose <=> UDP-alpha-D-galactose (R00291, EC 5.1.3.2). Catalysed by UDP-glucose 4-epimerase: galE (IGS74_06105), IGS74_18405.

Lutein biosynthesis, plants, lycopene => lutein (module M01040, partly present)
(1) Lycopene <=> delta-Carotene. Reaction R06963. No gene is listed for this step.
(2) delta-Carotene <=> alpha-Carotene (R06962, EC 5.5.1.19). Catalysed by lycopene beta-cyclase: crtY.
(3) alpha-Carotene <=> Zeinoxanthin. alpha-Carotene + 2 Reduced ferredoxin + H+ + Oxygen <=> Zeinoxanthin + 2 Oxidized ferredoxin + H2O (R07530, EC 1.14.15.24). Catalysed by beta-carotene 3-hydroxylase: IGS74_06960.
(4) Zeinoxanthin <=> Lutein. Reaction R07531. No gene is listed for this step.

Dimethylsulfoniopropionate (DMSP) degradation, demethylation pathway, DMSP => methanethiol (module M00990, partly present)
(1) S,S-Dimethyl-beta-propiothetin <=> 3-(Methylthio)propanoate. Reaction R10333. No gene is listed for this step.
(2) 3-(Methylthio)propanoate <=> 3-(Methylthio)propanoyl-CoA. ATP + 3-(Methylthio)propanoate + CoA <=> AMP + Diphosphate + 3-(Methylthio)propanoyl-CoA (R10820, EC 6.2.1.44). Catalysed by 3-(methylthio)propionyl---CoA ligase: IGS74_05995.
(3) 3-(Methylthio)propanoyl-CoA <=> 3-(Methylthio)acryloyl-CoA. 3-(Methylthio)propanoyl-CoA + Acceptor <=> 3-(Methylthio)acryloyl-CoA + Reduced acceptor (R11130, EC 1.3.99.41). Catalysed by 3-(methylsulfanyl)propanoyl-CoA dehydrogenase: IGS74_08395, IGS74_16685.
(4) 3-(Methylthio)acryloyl-CoA <=> Methanethiol + Acetaldehyde. Reaction R10936. No gene is listed for this step.

Further reactions
* 3-Hydroxypropionyl-CoA <=> Propenoyl-CoA. 3-Hydroxypropionyl-CoA <=> Propenoyl-CoA + H2O (R03045, EC 4.2.1.17). Catalysed by 3-hydroxyacyl-CoA dehydrogenase / enoyl-CoA hydratase / 3-hydroxybutyryl-CoA epimerase: IGS74_08345, IGS74_16695.
* Propenoyl-CoA <=> Propanoyl-CoA. Propanoyl-CoA + NADP+ <=> Propenoyl-CoA + NADPH + H+ (R00919, EC 1.3.1.-). Catalysed by acrylyl-CoA reductase (NADPH): IGS74_05980.
* 3-Methylfumaryl-CoA <=> (3S)-Citramalyl-CoA. 3-Methylfumaryl-CoA + H2O <=> (3S)-Citramalyl-CoA (R09282, EC 4.2.1.153). Catalysed by 3-methylfumaryl-CoA hydratase: IGS74_02985, IGS74_16275.
* Catechol <=> 2-Hydroxymuconate semialdehyde. Catechol + Oxygen <=> 2-Hydroxymuconate semialdehyde (R00816, EC 1.13.11.2). Catalysed by catechol 2,3-dioxygenase: IGS74_17395.
* 4-Methylcatechol <=> 2-Hydroxy-5-methyl-cis,cis-muconic semialdehyde. 4-Methylcatechol + Oxygen <=> 2-Hydroxy-5-methyl-cis,cis-muconic semialdehyde (R05295, EC 1.13.11.2). Catalysed by catechol 2,3-dioxygenase: IGS74_17395.
* Pyruvate <=> Oxaloacetate. ATP + Pyruvate + HCO3- <=> ADP + Orthophosphate + Oxaloacetate (R00344, EC 6.4.1.1). Catalysed by pyruvate carboxylase: pyc (IGS74_18605).
* Acetoacetyl-CoA <=> (R)-3-Hydroxybutanoyl-CoA. (R)-3-Hydroxybutanoyl-CoA + NADP+ <=> Acetoacetyl-CoA + NADPH + H+ (R01977, EC 1.1.1.36). Catalysed by acetoacetyl-CoA reductase: phbB (IGS74_18555).
* (2S)-Ethylmalonyl-CoA <=> (2R)-Ethylmalonyl-CoA (R09979, EC 5.1.99.1). Catalysed by methylmalonyl-CoA/ethylmalonyl-CoA epimerase: mce.
* 2-Oxoglutarate <=> L-Glutamate. L-Glutamate + NADP+ + H2O <=> 2-Oxoglutarate + Ammonia + NADPH + H+ (R00248, EC 1.4.1.13). Catalysed by glutamate synthase (NADPH) large chain: gltB (IGS74_09135); glutamate synthase (NADPH) small chain: IGS74_09140.
* 5'-Methylthioadenosine <=> 5-Methylthio-D-ribose. 5'-Methylthioadenosine + H2O <=> Adenine + 5-Methylthio-D-ribose (R01401, EC 3.2.2.9). Catalysed by adenosylhomocysteine nucleosidase: IGS74_03580.
* 5'-Methylthioadenosine <=> S-Methyl-5-thio-D-ribose 1-phosphate. 5'-Methylthioadenosine + Orthophosphate <=> Adenine + S-Methyl-5-thio-D-ribose 1-phosphate (R01402, EC 2.4.2.28). Catalysed by purine-nucleoside/S-methyl-5'-thioadenosine phosphorylase / adenosine deaminase: pgeF.
* Phosphoenolpyruvate <=> Pyruvate. ATP + Pyruvate <=> ADP + Phosphoenolpyruvate (R00200, EC 2.7.1.40). Catalysed by pyruvate kinase: pyk (IGS74_08035).
* 5-Oxopentanoate <=> Glutarate. 5-Oxopentanoate + NAD+ + H2O <=> Glutarate + NADH + H+ (R02401, EC 1.2.1.20). Catalysed by succinate-semialdehyde dehydrogenase / glutarate-semialdehyde dehydrogenase: IGS74_11295, IGS74_16815.
* (S)-2-Hydroxyglutarate <=> 2-Oxoglutarate. (S)-2-Hydroxyglutarate + Quinone <=> 2-Oxoglutarate + Hydroquinone (R12217, EC 1.1.5.13). Catalysed by (S)-2-hydroxyglutarate dehydrogenase: lhgO (IGS74_08015).
* Glutarate <=> Glutaryl-CoA. Glutarate + Succinyl-CoA <=> Glutaryl-CoA + Succinate (R13035, EC 2.8.3.-). Catalysed by glutaryl-CoA transferase: IGS74_13280.
* Glutaryl-CoA <=> Crotonoyl-CoA. Glutaryl-CoA + Electron-transferring flavoprotein <=> Crotonoyl-CoA + Reduced electron-transferring flavoprotein + CO2 (R02488, EC 1.3.8.6). Catalysed by glutaryl-CoA dehydrogenase: IGS74_17075.
* L-Lysine <=> D-Lysine (R00460, EC 5.1.1.10). Catalysed by amino-acid racemase: IGS74_12915.
* Delta1-Piperideine-2-carboxylate <=> L-Pipecolate. L-Pipecolate + NADP+ <=> Delta1-Piperideine-2-carboxylate + NADPH + H+ (R02203, EC 1.5.1.21). Catalysed by delta1-piperideine-2-carboxylate reductase: IGS74_06025.
* L-Pipecolate <=> (S)-2,3,4,5-Tetrahydropyridine-2-carboxylate. (S)-2,3,4,5-Tetrahydropyridine-2-carboxylate <=> L-Pipecolate (R08414). Catalysed by L-pipecolate oxidase: IGS74_01580.
* L-2-Aminoadipate 6-semialdehyde <=> L-2-Aminoadipate (R13037). Catalysed by L-aminoadipate-semialdehyde dehydrogenase: IGS74_01575.
* 2-Oxoadipate <=> (R)-2-Hydroxyglutarate. 2-Oxoadipate + Oxygen <=> (R)-2-Hydroxyglutarate + CO2 (R13011, EC 1.13.11.93). Catalysed by 2-oxoadipate dioxygenase/decarboxylase: IGS74_11640.
* Hydroxypyruvate <=> D-Glycerate. D-Glycerate + NAD+ <=> Hydroxypyruvate + NADH + H+ (R01388, EC 1.1.1.26). Catalysed by glyoxylate reductase: IGS74_00025, IGS74_08385.
* D-Glycerate <=> 2-Phospho-D-glycerate. D-Glycerate + ATP <=> 2-Phospho-D-glycerate + ADP (R08572, EC 2.7.1.165). Catalysed by glycerate 2-kinase: IGS74_07865.
* D-Ribulose 1,5-bisphosphate <=> 2-Phosphoglycolate + 3-Phospho-D-glycerate. D-Ribulose 1,5-bisphosphate + Oxygen <=> 3-Phospho-D-glycerate + 2-Phosphoglycolate (R03140, EC 4.1.1.39). Catalysed by ribulose-bisphosphate carboxylase large chain: IGS74_07210; ribulose-bisphosphate carboxylase small chain: IGS74_07205.
* 2-Phosphoglycolate <=> Glycolate. 2-Phosphoglycolate + H2O <=> Glycolate + Orthophosphate (R01334, EC 3.1.3.18). Catalysed by phosphoglycolate phosphatase: gph (IGS74_08675), IGS74_14105, IGS74_14775, IGS74_17380.
* Glycolate + Oxygen <=> Glyoxylate + Hydrogen peroxide (R00475, EC 1.1.3.15). Catalysed by glycolate dehydrogenase FAD-linked subunit: IGS74_06535; glycolate dehydrogenase FAD-binding subunit: IGS74_06540; glycolate dehydrogenase iron-sulfur subunit: glcF (IGS74_06545).
* Glycine <=> Ammonia. Glycine + Tetrahydrofolate + NAD+ <=> 5,10-Methylenetetrahydrofolate + Ammonia + CO2 + NADH + H+ (R01221, EC 1.4.1.27). Catalysed by dihydrolipoyl dehydrogenase: IGS74_01895, lpdA.
* Demethylmenaquinol <=> Menaquinol. Demethylmenaquinol + S-Adenosyl-L-methionine <=> Menaquinol + S-Adenosyl-L-homocysteine (R09736, EC 2.1.1.163). Catalysed by demethylmenaquinone methyltransferase / 2-methoxy-6-polyprenyl-1,4-benzoquinol methylase: ubiE.
* Xylitol <=> D-Xylulose. Xylitol + NAD+ <=> D-Xylulose + NADH + H+ (R01896, EC 1.1.1.9). Catalysed by D-xylulose reductase: IGS74_12860.
* D-Xylulose <=> D-Xylulose 5-phosphate. ATP + D-Xylulose <=> ADP + D-Xylulose 5-phosphate (R01639, EC 2.7.1.17). Catalysed by xylulokinase: IGS74_13340, xylB (IGS74_15435).
* 5-Carboxy-2-pentenoyl-CoA <=> (3S)-3-Hydroxyadipyl-CoA. 5-Carboxy-2-pentenoyl-CoA + H2O <=> (3S)-3-Hydroxyadipyl-CoA (R06942, EC 4.2.1.17). Catalysed by 3-hydroxyacyl-CoA dehydrogenase / enoyl-CoA hydratase / 3-hydroxybutyryl-CoA epimerase: IGS74_08345, IGS74_16695.
* (3S)-3-Hydroxyadipyl-CoA <=> 3-Oxoadipyl-CoA. (3S)-3-Hydroxyadipyl-CoA + NAD+ <=> 3-Oxoadipyl-CoA + NADH + H+ (R06941, EC 1.1.1.157, 1.1.1.35). Catalysed by 3-hydroxybutyryl-CoA dehydrogenase: IGS74_00060, IGS74_00470; 3-hydroxyacyl-CoA dehydrogenase / enoyl-CoA hydratase / 3-hydroxybutyryl-CoA epimerase: IGS74_08345, IGS74_16695.
* Coproporphyrin III <=> Fe-coproporphyrin III. Fe-coproporphyrin III + 2 H+ <=> Coproporphyrin III + Fe2+ (R11329, EC 4.99.1.9). Catalysed by protoporphyrin/coproporphyrin ferrochelatase: IGS74_09965.
* L-Galactose <=> L-Galactono-1,4-lactone. L-Galactose + NAD+ <=> L-Galactono-1,4-lactone + NADH + H+ (R07675, EC 1.1.1.122). Catalysed by D-threo-aldose 1-dehydrogenase: IGS74_03435.
* Oxaloacetate <=> L-Aspartate. L-Aspartate + 2-Oxoglutarate <=> Oxaloacetate + L-Glutamate (R00355, EC 2.6.1.1). Catalysed by aspartate aminotransferase: IGS74_06290.
* CO2 <=> Formylmethanofuran. Formylmethanofuran + 2 Oxidized ferredoxin + H2O <=> Methanofuran + 2 Reduced ferredoxin + CO2 + 2 H+ (R03015, EC 1.2.7.12). Catalysed by formylmethanofuran dehydrogenase subunit B: IGS74_05800.
* Formylmethanofuran <=> 5-Formyl-5,6,7,8-tetrahydromethanopterin. Formylmethanofuran + 5,6,7,8-Tetrahydromethanopterin <=> Methanofuran + 5-Formyl-5,6,7,8-tetrahydromethanopterin (R03390, EC 2.3.1.101). Catalysed by formylmethanofuran--tetrahydromethanopterin N-formyltransferase: fhcD (IGS74_05810).
* 5-Formyl-5,6,7,8-tetrahydromethanopterin <=> 5,10-Methenyltetrahydromethanopterin. 5,10-Methenyltetrahydromethanopterin + H2O <=> 5-Formyl-5,6,7,8-tetrahydromethanopterin + H+ (R03464, EC 3.5.4.27). Catalysed by methenyltetrahydromethanopterin cyclohydrolase: IGS74_05780.
* Glycine <=> 5-Aminolevulinate. Succinyl-CoA + Glycine <=> 5-Aminolevulinate + CoA + CO2 (R00830, EC 2.3.1.37). Catalysed by 5-aminolevulinate synthase: hemA (IGS74_08845).
* Sirohydrochlorin <=> Siroheme. Siroheme + 2 H+ <=> Fe2+ + Sirohydrochlorin (R02864, EC 4.99.1.4). Catalysed by uroporphyrin-III C-methyltransferase / precorrin-2 dehydrogenase / sirohydrochlorin ferrochelatase: cobA.
* N-Acetyl-L-citrulline <=> L-Citrulline. N-Acetyl-L-citrulline + H2O <=> Acetate + L-Citrulline (R09107, EC 3.5.1.16). Catalysed by acetylornithine deacetylase: argE, IGS74_12320.
* Anthraniloyl-CoA <=> 2-Methylquinolin-4-ol. Anthraniloyl-CoA + 2 Malonyl-CoA <=> 2-Methylquinolin-4-ol + 3 CO2 + 3 CoA (R12049, EC 2.3.1.-). Catalysed by acyl carrier protein: IGS74_13675.
* Indoleglycerol phosphate <=> Indole. Indoleglycerol phosphate <=> Indole + D-Glyceraldehyde 3-phosphate (R02340, EC 4.2.1.20). Catalysed by tryptophan synthase alpha chain: IGS74_02690; tryptophan synthase beta chain: trpB.
* 7-Cyano-7-carbaguanine <=> 7-Aminomethyl-7-carbaguanine. 7-Aminomethyl-7-carbaguanine + 2 NADP+ <=> 7-Cyano-7-carbaguanine + 2 NADPH + 2 H+ (R07605, EC 1.7.1.13). Catalysed by 7-cyano-7-deazaguanine reductase: queF (IGS74_12675).
* Acetate <=> Acetyl-CoA. ATP + Acetate + CoA <=> AMP + Diphosphate + Acetyl-CoA (R00235, EC 6.2.1.1). Catalysed by acetyl-CoA synthetase: acs (IGS74_02125).
* L-Gulonate <=> L-Gulono-1,4-lactone. L-Gulono-1,4-lactone + H2O <=> L-Gulonate (R02933, EC 3.1.1.17). Catalysed by gluconolactonase: IGS74_05970.
* 5,10-Methylenetetrahydrofolate <=> 5-Methyltetrahydrofolate. 5-Methyltetrahydrofolate + NAD+ <=> 5,10-Methylenetetrahydrofolate + NADH + H+ (R07168, EC 1.5.1.54). Catalysed by methylenetetrahydrofolate reductase (NADH): metF (IGS74_09395).
* Thiamine <=> Thiamin diphosphate. ATP + Thiamine <=> AMP + Thiamin diphosphate (R00619, EC 2.7.6.2). Catalysed by thiamine pyrophosphokinase: IGS74_18390.
* 2-trans,6-trans-Farnesal <=> Farnesoic acid. 2-trans,6-trans-Farnesal + NAD+ + H2O <=> Farnesoic acid + NADH + H+ (R08146, EC 1.2.1.3). Catalysed by aldehyde dehydrogenase (NAD+): IGS74_12890.
* Maleic acid <=> Fumarate (R01087, EC 5.2.1.1). Catalysed by maleate isomerase: eutA (IGS74_01730), IGS74_02930.
* L-Threonine <=> 2-Oxobutanoate. L-Threonine <=> 2-Oxobutanoate + Ammonia (R00996, EC 4.3.1.19). Catalysed by threonine dehydratase: eutB, IGS74_03100, ilvA.
* S-Adenosyl-L-homocysteine <=> S-Ribosyl-L-homocysteine. S-Adenosyl-L-homocysteine + H2O <=> S-Ribosyl-L-homocysteine + Adenine (R00194, EC 3.2.2.9). Catalysed by adenosylhomocysteine nucleosidase: IGS74_03580.
* L-Serine <=> O-Acetyl-L-serine. L-Serine + Acetyl-CoA <=> O-Acetyl-L-serine + CoA (R00586, EC 2.3.1.30). Catalysed by serine O-acetyltransferase: cysE (IGS74_14505), IGS74_15130.
* Ammonia <=> L-Glutamine. ATP + L-Glutamate + Ammonia <=> ADP + Orthophosphate + L-Glutamine (R00253, EC 6.3.1.2). Catalysed by glutamine synthetase: IGS74_06340, glnA (IGS74_11115).
* (2R)-3-Sulfolactate <=> 3-Sulfopyruvate. (2R)-3-Sulfolactate + NAD+ <=> 3-Sulfopyruvate + NADH + H+ (R07136, EC 1.1.1.37). Catalysed by malate dehydrogenase: mdh.
* L-Tyrosine <=> 3-(4-Hydroxyphenyl)pyruvate. L-Tyrosine + 2-Oxoglutarate <=> 3-(4-Hydroxyphenyl)pyruvate + L-Glutamate (R00734, EC 2.6.1.1, 2.6.1.9). Catalysed by aspartate aminotransferase: IGS74_06290; histidinol-phosphate aminotransferase: IGS74_04175, IGS74_15640.
* 3-Oxopropanoate <=> Acetyl-CoA. 3-Oxopropanoate + CoA + NAD+ <=> Acetyl-CoA + CO2 + NADH + H+ (R00705, EC 1.2.1.18, 1.2.1.27). Catalysed by malonate-semialdehyde dehydrogenase (acetylating) / methylmalonate-semialdehyde dehydrogenase: IGS74_15380.
* 3-Oxopropanoate <=> Acetyl-CoA. 3-Oxopropanoate + CoA + NADP+ <=> Acetyl-CoA + CO2 + NADPH + H+ (R00706, EC 1.2.1.18). Catalysed by malonate-semialdehyde dehydrogenase (acetylating) / methylmalonate-semialdehyde dehydrogenase: IGS74_15380.
* Acetoacetate <=> (R)-3-Hydroxybutanoate. (R)-3-Hydroxybutanoate + NAD+ <=> Acetoacetate + NADH + H+ (R01361, EC 1.1.1.30). Catalysed by 3-hydroxybutyrate dehydrogenase: IGS74_19525.
* 1-Dephospho-KDO2-lipid A <=> 1-PEtN-KDO2-lipid A. Phosphatidylethanolamine + 1-Dephospho-KDO2-lipid A <=> Diacylglycerol + 1-PEtN-KDO2-lipid A (R12202, EC 2.7.8.43). Catalysed by lipid A ethanolaminephosphotransferase: IGS74_15160.
* 3-Aminopropanal <=> beta-Alanine. 3-Aminopropanal + NAD+ + H2O <=> beta-Alanine + NADH + H+ (R00904, EC 1.2.1.3). Catalysed by aldehyde dehydrogenase (NAD+): IGS74_12890.
* UDP-N-acetyl-alpha-D-glucosamine <=> UDP-N-acetyl-2-amino-2-deoxy-D-glucuronate. UDP-N-acetyl-alpha-D-glucosamine + 2 NAD+ + H2O <=> UDP-N-acetyl-2-amino-2-deoxy-D-glucuronate + 2 NADH + 2 H+ (R00421, EC 1.1.1.136). Catalysed by UDP-N-acetyl-D-glucosamine dehydrogenase: IGS74_12420.
* UDP-2-acetamido-2-deoxy-alpha-D-ribo-hex-3-uluronate <=> UDP-2-acetamido-3-amino-2,3-dideoxy-alpha-D-glucuronate. UDP-2-acetamido-2-deoxy-alpha-D-ribo-hex-3-uluronate + L-Glutamate <=> UDP-2-acetamido-3-amino-2,3-dideoxy-alpha-D-glucuronate + 2-Oxoglutarate (R10141, EC 2.6.1.98). Catalysed by UDP-2-acetamido-2-deoxy-ribo-hexuluronate aminotransferase: IGS74_13775.
* GlcNAc-pyrophosphoryldecaprenol + dTDP-L-rhamnose <=> Rhamnosyl-N-acetyl-glucosaminyl-decaprenyl diphosphate. dTDP-L-rhamnose + GlcNAc-pyrophosphoryldecaprenol <=> dTDP + Rhamnosyl-N-acetyl-glucosaminyl-decaprenyl diphosphate (R12077, EC 2.4.1.289). Catalysed by N-acetylglucosaminyl-diphospho-decaprenol L-rhamnosyltransferase: IGS74_13965.
* 1D-myo-Inositol 3-phosphate <=> myo-Inositol. 1D-myo-Inositol 3-phosphate + H2O <=> myo-Inositol + Orthophosphate (R01187, EC 3.1.3.25). Catalysed by myo-inositol-1(or 4)-monophosphatase: IGS74_06800, IGS74_08085, IGS74_18675.
* Agmatine <=> Putrescine. Agmatine + H2O <=> Putrescine + Urea (R01157, EC 3.5.3.11). Catalysed by agmatinase: speB (IGS74_14185), speB (IGS74_14580).
* N4-Acetylaminobutanal <=> 4-Acetamidobutanoate. N4-Acetylaminobutanal + NAD+ + H2O <=> 4-Acetamidobutanoate + NADH + H+ (R05050, EC 1.2.1.3). Catalysed by aldehyde dehydrogenase (NAD+): IGS74_12890.
* gamma-L-Glutamylputrescine <=> gamma-Glutamyl-gamma-aminobutyraldehyde. gamma-L-Glutamylputrescine + H2O + Oxygen <=> gamma-Glutamyl-gamma-aminobutyraldehyde + Ammonia + Hydrogen peroxide (R07415, EC 1.4.3.-). Catalysed by gamma-glutamylputrescine oxidase: IGS74_06335.
* D-arabino-Hex-3-ulose 6-phosphate <=> D-Fructose 6-phosphate (R05339, EC 5.3.1.27). Catalysed by 6-phospho-3-hexuloisomerase: IGS74_06075.
* Sulfate <=> Adenylyl sulfate. ATP + Sulfate <=> Diphosphate + Adenylyl sulfate (R00529, EC 2.7.7.4). Catalysed by sulfate adenylyltransferase subunit 1: cysN (IGS74_00220); sulfate adenylyltransferase subunit 2: cysD (IGS74_00215).
* 3'-Phosphoadenylyl sulfate <=> Sulfite. Thioredoxin + 3'-Phosphoadenylyl sulfate <=> Thioredoxin disulfide + Sulfite + Adenosine 3',5'-bisphosphate (R02021, EC 1.8.4.8). Catalysed by phosphoadenosine phosphosulfate reductase: IGS74_00210.
* Sulfite <=> Hydrogen sulfide. Hydrogen sulfide + 3 NADP+ + 3 H2O <=> Sulfite + 3 NADPH + 3 H+ (R00858, EC 1.8.1.2). Catalysed by sulfite reductase (NADPH) hemoprotein beta-component: IGS74_00200.
* Dihydrolipoylprotein <=> Lipoylprotein. Dihydrolipoylprotein + NAD+ <=> Lipoylprotein + NADH + H+ (R03815, EC 1.8.1.4). Catalysed by dihydrolipoyl dehydrogenase: IGS74_01895, lpdA.
* 1-Acyl-sn-glycerol 3-phosphate <=> Phosphatidate. Phosphatidate + CoA <=> 1-Acyl-sn-glycerol 3-phosphate + Acyl-CoA (R02241, EC 2.3.1.51). Catalysed by 1-acyl-sn-glycerol-3-phosphate acyltransferase: IGS74_05595.
* (S)-1-Pyrroline-5-carboxylate <=> L-Proline. L-Proline + NAD+ <=> (S)-1-Pyrroline-5-carboxylate + NADH + H+ (R01248, EC 1.5.1.2). Catalysed by pyrroline-5-carboxylate reductase: IGS74_06215.
